Lactobacillus backii strain VTT E-123217 (Tjmoutinho/Lactobacillus), a genome-scale metabolic model of Loigolactobacillus backii: subsystems with one or two reactions
The model file names no subsystems; reactions are grouped by the subsystem or pathway that their identifiers have in BiGG, VMH, KEGG or MetaCyc, so a group may be only a fragment of its pathway.

Limonene and pinene degradation
- H2O + NAD + trans-2-Methyl-5-isopropylhexa-2,5-dienal <=> NADH + 2 H+ + trans-2-Methyl-5-isopropylhexa-2,5-dienoic acid in the cytosol. trans-2-Methyl-5-isopropylhexa-2,5-dienal dehydrogenase (EC 1.2.1.-), encoded by 375175__SBML_DOTTSBML_DOT__peg_._297.
- H2O + NAD + cis-2-Methyl-5-isopropylhexa-2,5-dienal <=> NADH + 2 H+ + cis-2-Methyl-5-isopropylhexa-2,5-dienoic acid in the cytosol. cis-2-Methyl-5-isopropylhexa-2,5-dienal dehydrogenase (EC 1.2.1.-), encoded by 375175__SBML_DOTTSBML_DOT__peg_._297.

S-adenosyl-L-methionine cycle I
- S-Ribosylhomocysteine => Homocysteine + 4-5-dihydroxy-2-3-pentanedione in the cytosol. S-ribosylhomocysteine lyase (EC 4.4.1.21), encoded by 375175__SBML_DOTTSBML_DOT__peg_._1231.

superpathway of purines degradation in plants
- H2O + H+ + Guanosine <=> NH3 + Xanthosine in the cytosol. Guanosine aminohydrolase (EC 3.5.4.15), encoded by 375175__SBML_DOTTSBML_DOT__peg_._164.

homospermidine biosynthesis
- Putrescine + Spermidine <=> 1,3-Propanediamine + Homospermidine in the cytosol. Spermidine:putrescine 4-aminobutyltransferase (propane-1,3-diamine-forming) (EC 2.5.1.44, 2.5.1.45), encoded by 375175__SBML_DOTTSBML_DOT__peg_._2540.

(aminomethyl)phosphonate degradation
- H2O + PPi => 2 Phosphate + H+ in the cytosol. diphosphate phosphohydrolase (EC 3.6.1.1), encoded by (375175__SBML_DOTTSBML_DOT__peg_._1578 or 375175__SBML_DOTTSBML_DOT__peg_._668) or 375175__SBML_DOTTSBML_DOT__peg_._16.

Tropane, piperidine and pyridine alkaloid biosynthesis
- 2 Putrescine <=> NH3 + Homospermidine in the cytosol. Putrescine:putrescine 4-aminobutyltransferase (ammonia-forming) (EC 2.5.1.44), encoded by 375175__SBML_DOTTSBML_DOT__peg_._2540.

beta-Alanine metabolism
- H2O + N-Acetyl-beta-alanine <=> Acetate + beta-Alanine in the cytosol. N-Acetyl-beta-alanine amidohydrolase (EC 3.5.1.21), encoded by 375175__SBML_DOTTSBML_DOT__peg_._2260.
- beta-Alanyl-CoA <=> NH3 + Acrylyl-CoA in the cytosol. beta-alanyl-CoA ammonia-lyase (acryloyl-CoA-forming) (EC 4.3.1.6), encoded by 375175__SBML_DOTTSBML_DOT__peg_._2105.

Phosphonate and phosphinate metabolism
- CTP + Ciliatine <=> PPi + H+ + CMPciliatine in the cytosol. CTP:ethanolamine-phosphate cytidylyltransferase (EC 2.7.7.14), encoded by 375175__SBML_DOTTSBML_DOT__peg_._1366.

Ascorbate and aldarate metabolism
- D-Mucic acid => H2O + 5-Dehydro-4-deoxy-D-glucarate in the cytosol. galactarate hydro-lyase (5-dehydro-4-deoxy-D-glucarate-forming) (EC 4.2.1.42), encoded by 375175__SBML_DOTTSBML_DOT__peg_._1104 or 375175__SBML_DOTTSBML_DOT__peg_._1140 or 375175__SBML_DOTTSBML_DOT__peg_._1147 or 375175__SBML_DOTTSBML_DOT__peg_._2256.
- Phosphate + H+ + GDP-L-galactose <=> GDP + L-Galactose 1-phosphate in the cytosol. rxn07493 (EC 2.7.7.-, 2.7.7.69), encoded by 375175__SBML_DOTTSBML_DOT__peg_._1548.

2-deoxy-D-glucose 6-phosphate degradation
- NAD + 2-Deoxy-D-gluconate <=> NADH + H+ + 3-Dehydro-2-deoxy-D-gluconate in the cytosol. 2-deoxy-D-gluconate 3-dehydrogenase (EC 1.1.1.125), encoded by 375175__SBML_DOTTSBML_DOT__peg_._498.

Inositol phosphate metabolism
- H2O + Inositol 1-phosphate => Phosphate + L-Inositol in the cytosol. 1D-myo-Inositol 1-phosphate phosphohydrolase (EC 3.1.3.25), encoded by 375175__SBML_DOTTSBML_DOT__peg_._1847.
- H2O + Inositol 4-phosphate => Phosphate + L-Inositol in the cytosol. 1D-myo-Inositol 4-phosphate phosphohydrolase (EC 3.1.3.25), encoded by 375175__SBML_DOTTSBML_DOT__peg_._1847.

pyruvate fermentation to opines
- H2O + NAD + beta-Alanopine <=> NADH + Pyruvate + H+ + beta-Alanine in the cytosol. N-(D-1-carboxyethyl)-beta-alanine:NAD+ oxidoreductase (beta-alanine-forming) (EC 1.5.1.26), encoded by 375175__SBML_DOTTSBML_DOT__peg_._1498 or 375175__SBML_DOTTSBML_DOT__peg_._1551 or 375175__SBML_DOTTSBML_DOT__peg_._781.

Phenylalanine metabolism
- NAD + CoA + Acetaldehyde <=> NADH + Acetyl-CoA + H+ in the cytosol. acetaldehyde:NAD+ oxidoreductase (CoA-acetylating) (EC 1.2.1.10), encoded by 375175__SBML_DOTTSBML_DOT__peg_._1203.
- 2-Oxoglutarate + L-Phenylalanine <=> L-Glutamate + Phenylpyruvate in the cytosol. L-Phenylalanine:2-oxoglutarate aminotransferase (EC 2.6.1.1, 2.6.1.5, 2.6.1.57), encoded by 375175__SBML_DOTTSBML_DOT__peg_._2291 or 375175__SBML_DOTTSBML_DOT__peg_._162.

L-proline biosynthesis II (from arginine)
- H2O + 2 H+ + Citrulline <=> CO2 + NH3 + Ornithine in the cytosol. L-Citrulline N5-carbamoyldihydrolase (EC 3.5.1.20), encoded by 375175__SBML_DOTTSBML_DOT__peg_._921 or 375175__SBML_DOTTSBML_DOT__peg_._922.

Sphingolipid metabolism
- H2O + Sphingomyelin <=> H+ + Ceramide + Phosphocholine in the cytosol. Sphingomyelin cholinephosphohydrolase (EC 3.1.4.12), encoded by 375175__SBML_DOTTSBML_DOT__peg_._1480.

fructan biosynthesis
- 2 Sucrose <=> D-Glucose + 1F-beta-D-Fructosylsucrose in the cytosol. sucrose:sucrose 1'-beta-D-fructosyltransferase (EC 2.4.1.99), encoded by 375175__SBML_DOTTSBML_DOT__peg_._2249.

glycerol degradation I
- Glycerol [cytosol] <=> Glycerol [extracellular]. glycerol transport in/out via diffusion reversible, encoded by 375175__SBML_DOTTSBML_DOT__peg_._349 or 375175__SBML_DOTTSBML_DOT__peg_._431 or 375175__SBML_DOTTSBML_DOT__peg_._562.

citrate lyase activation
- ATP + Dephospho-CoA <=> Adenine + 2'-(5''-triphosphoribosyl)-3'-dephospho-CoA in the cytosol. ATP:3'-dephospho-CoA 5-triphosphoribosyltransferase (EC 2.4.2.52, 2.7.8.25), encoded by 375175__SBML_DOTTSBML_DOT__peg_._1966.

Clavulanic acid biosynthesis
- L-Arginine + Glyceraldehyde3-phosphate <=> Phosphate + H+ + L-N2-(2-Carboxyethyl)arginine in the cytosol. rxn03762 (EC 2.5.1.66), encoded by 375175__SBML_DOTTSBML_DOT__peg_._1956 or 375175__SBML_DOTTSBML_DOT__peg_._810.

Synthesis and degradation of ketone bodies
- H2O + Acetyl-CoA + Acetoacetyl-CoA => CoA + H+ + HMG-CoA in the cytosol. acetyl-CoA:acetoacetyl-CoA C-acetyltransferase (thioester-hydrolysing, carboxymethyl-forming) (EC 2.3.3.10, 4.1.3.5), encoded by 375175__SBML_DOTTSBML_DOT__peg_._1804.

Arachidonic acid metabolism
- 2 GSH + 15(S)-HPETE <=> H2O + Oxidized glutathione + 15(S)-HETE in the cytosol. Glutathione: 15-HPETE oxidoreductase (EC 1.11.1.9), encoded by 375175__SBML_DOTTSBML_DOT__peg_._129.
- 2 GSH + 5(S)-HPETE <=> H2O + Oxidized glutathione + 5-HETE in the cytosol. Glutathione: 5-HPETE oxidoreductase (EC 1.11.1.9), encoded by 375175__SBML_DOTTSBML_DOT__peg_._129.

Ether lipid metabolism
- CMP + 2 H+ + Plasmenylethanolamine <=> CDPethanolamine + 1-Alkenyl-2-acylglycerol in the cytosol. rxn07261 (EC 2.7.8.1), encoded by 375175__SBML_DOTTSBML_DOT__peg_._1880.
- CDPethanolamine + 1-Alkyl-2-acylglycerol <=> CMP + 2 H+ + 1-Alkyl-2-acylglycerophosphoethanolamine in the cytosol. CDPethanolamine:1-alkyl-2-acylglycerol ethanolaminephosphotransferase (EC 2.7.8.1), encoded by 375175__SBML_DOTTSBML_DOT__peg_._1880.

Lipoic acid metabolism
- ATP + Lipoate <=> PPi + Lipoyl-AMP in the cytosol. ATP:lipoate adenylyltransferase (EC 2.7.7.63), encoded by 375175__SBML_DOTTSBML_DOT__peg_._291.

succinoglycan biosynthesis
- UDP-galactose + Undecaprenylphosphate <=> UMP + alpha-D-Galactosyl-diphosphoundecaprenol in the cytosol. UDP galactose:undecaprenyl-phosphate galactose phosphotransferase (EC 2.7.8.6), encoded by 375175__SBML_DOTTSBML_DOT__peg_._1172 or 375175__SBML_DOTTSBML_DOT__peg_._471.

Polycyclic aromatic hydrocarbon degradation
- H2O + NAD + 1-Hydroxy-2-naphthaldehyde <=> NADH + 2 H+ + 1-Hydroxy-2-naphthoate in the cytosol. rxn03921 (EC 1.2.1.-), encoded by 375175__SBML_DOTTSBML_DOT__peg_._297.
- H2O + NAD + o-Formylbenzoic acid <=> NADH + 2 H+ + Phthalate in the cytosol. 2-formylbenzoate:NAD+ oxidoreductase (EC 1.2.1.78), encoded by 375175__SBML_DOTTSBML_DOT__peg_._297.

Lysine degradation
- 2-Oxo-6-aminocaproate => H2O + H+ + delta1-Piperideine-2-carboxylate in the cytosol. 6-Amino-2-oxohexanoate cyclation, no gene assigned.
- H2O + NADP + Lysopine <=> NADPH + Pyruvate + L-Lysine + H+ in the cytosol. N2-(D-1-carboxylethyl)-L-lysine:NADP+ oxidoreductase (L-lysine-forming) (EC 1.5.1.16), encoded by 375175__SBML_DOTTSBML_DOT__peg_._2261.

Flavone and flavonol biosynthesis
- S-Adenosyl-L-methionine + Apigenin <=> S-Adenosyl-homocysteine + H+ + Acacetin in the cytosol. S-Adenosyl-L-methionine:5,7,4'-trihydroxyflavone 4'-O-methyltransferase (EC 2.1.1.75), encoded by 375175__SBML_DOTTSBML_DOT__peg_._1519 or 375175__SBML_DOTTSBML_DOT__peg_._2481.

Butanoate metabolism
- ACTN <=> (S)-Acetoin in the cytosol. (R)-Acetoin racemase (EC 5.1.2.4), encoded by 375175__SBML_DOTTSBML_DOT__peg_._1445.

rubber biosynthesis
- Isopentenyldiphosphate + Farnesyldiphosphate => PPi + H+ + trans,trans,cis-Geranylgeranyl diphosphate in the cytosol. Farnesyl diphosphate:Isopentenyl diphosphate farnesyl cistransferase (EC 2.5.1.-), encoded by 375175__SBML_DOTTSBML_DOT__peg_._1786.

Nitrogen metabolism
- H2O + NADP + Nitrite <=> NADPH + H+ + Nitrate in the cytosol. nitrite:NADP+ oxidoreductase (EC 1.7.1.2, 1.7.1.3), encoded by 375175__SBML_DOTTSBML_DOT__peg_._2155.

sophoraflavanone G biosynthesis
- DMAPP + Leachianone G <=> PPi + H+ + Sophoraflavanone G in the cytosol. dimethylallyl-diphosphate:leachianone-G 2''-dimethylallyltransferase (EC 2.5.1.71), encoded by 375175__SBML_DOTTSBML_DOT__peg_._1404.

glycerol degradation V
- Phosphoenolpyruvate + Glycerone <=> Pyruvate + Glycerone-phosphate in the cytosol. Phosphoenolpyruvate:glycerone phosphotransferase (EC 2.7.1.121), encoded by (375175__SBML_DOTTSBML_DOT__peg_._2281 or 375175__SBML_DOTTSBML_DOT__peg_._691) or (375175__SBML_DOTTSBML_DOT__peg_._2281 or 375175__SBML_DOTTSBML_DOT__peg_._691) or 375175__SBML_DOTTSBML_DOT__peg_._690 or 375175__SBML_DOTTSBML_DOT__peg_._689.

Fatty Acid Degradation
- NAD + 1-Alcohol <=> NADH + H+ + RCHO in the cytosol. primary_alcohol:NAD+ oxidoreductase (EC 1.1.1.1, 1.1.1.71), encoded by 375175__SBML_DOTTSBML_DOT__peg_._1203 or 375175__SBML_DOTTSBML_DOT__peg_._1471 or 375175__SBML_DOTTSBML_DOT__peg_._928.
- 2 Acetyl-CoA => CoA + Acetoacetyl-CoA in the cytosol. Acetyl-CoA:acetyl-CoA C-acetyltransferase (EC 2.3.1.9), no gene assigned.

heterolactic fermentation
- NAD + 6-Phospho-D-gluconate <=> NADH + CO2 + D-Ribulose5-phosphate in the cytosol. rxn11040 (EC 1.1.1.343, 1.1.1.44), encoded by 375175__SBML_DOTTSBML_DOT__peg_._1374.

Tryptophan metabolism
- H2O + NADP + 5-(2'-Formylethyl)-4,6-dihydroxypicolinate <=> NADPH + 2 H+ + 5-(2'-Carboxyethyl)-4,6-dihydroxypicolinate in the cytosol. rxn03366 (EC 1.2.1.-), encoded by 375175__SBML_DOTTSBML_DOT__peg_._297.
- H2O + NAD + 5-(2'-Formylethyl)-4,6-dihydroxypicolinate <=> NADH + 2 H+ + 5-(2'-Carboxyethyl)-4,6-dihydroxypicolinate in the cytosol. rxn03365 (EC 1.2.1.-), encoded by 375175__SBML_DOTTSBML_DOT__peg_._297.

superpathway of phospholipid biosynthesis II (plants)
- CTP + N-Methylethanolamine phosphate <=> PPi + CDP-N-methylethanolamine in the cytosol. CTP:N-methylethanolamine-phosphate cytidylyltransferase (EC 2.7.7.57), encoded by 375175__SBML_DOTTSBML_DOT__peg_._1139 or 375175__SBML_DOTTSBML_DOT__peg_._1176.

ATP biosynthesis
- ADP [cytosol] + Phosphate [cytosol] + 4 H+ [extracellular] <=> H2O [cytosol] + ATP [cytosol] + 3 H+ [cytosol]. F(1)-ATPase (EC 3.6.3.14, 7.1.2.2), encoded by 375175__SBML_DOTTSBML_DOT__peg_._1958 and 375175__SBML_DOTTSBML_DOT__peg_._1959 and 375175__SBML_DOTTSBML_DOT__peg_._1960 and 375175__SBML_DOTTSBML_DOT__peg_._1961 and 375175__SBML_DOTTSBML_DOT__peg_._1962.

D-Alanine metabolism
- L-Alanine <=> D-Alanine in the cytosol. alanine racemase (EC 5.1.1.1), encoded by 375175__SBML_DOTTSBML_DOT__peg_._822 or 375175__SBML_DOTTSBML_DOT__peg_._2483.
- ATP + 2 D-Alanine => ADP + Phosphate + H+ + Ala-Ala in the cytosol. D-AlanineD-Alanine ligase (ADP-forming) (EC 6.3.2.4), no gene assigned.

Lipopolysaccharide biosynthesis
- CTP + KDO => PPi + H+ + CMP-KDO in the cytosol. CTP:3-deoxy-D-manno-octulosonate cytidylyltransferase (EC 2.7.7.38), encoded by 375175__SBML_DOTTSBML_DOT__peg_._1785.

superpathway of methylglyoxal degradation
- D-Lactate + Ubiquinone-8 => Pyruvate + Ubiquinol-8 in the cytosol. D-lactate dehydrogenase (EC 1.1.-.-, 1.1.2.4, 1.1.5.-), encoded by 375175__SBML_DOTTSBML_DOT__peg_._1791 or 375175__SBML_DOTTSBML_DOT__peg_._2290.

aerobic respiration I (cytochrome c)
- NADH + H+ + Ubiquinone-8 => NAD + Ubiquinol-8 in the cytosol. dihydronicotinamide adenine dinucleotide-coenzyme Q reductase (EC 1.6.5.2, 1.6.5.3, 1.6.5.9), encoded by 375175__SBML_DOTTSBML_DOT__peg_._404.

Carotenoid biosynthesis
- Violaxanthin <=> Neoxanthin in the cytosol. violaxanthin-neoxanthin isomerase (epoxide-opening) (EC 5.3.99.9), encoded by 375175__SBML_DOTTSBML_DOT__peg_._1069 or 375175__SBML_DOTTSBML_DOT__peg_._2469.
- 9'-cis-Neoxanthin <=> 9-cis-Violaxanthin in the cytosol. violaxanthin-neoxanthin isomerase (epoxide-opening) (EC 5.3.99.9), encoded by 375175__SBML_DOTTSBML_DOT__peg_._1069 or 375175__SBML_DOTTSBML_DOT__peg_._2469.

Cyanoamino acid metabolism
- (Z)-Phenylacetaldehyde oxime <=> H2O + Benzyl cyanide in the cytosol. (Z)-phenylacetaldehyde-oxime hydro-lyase (EC 4.99.1.7), encoded by 375175__SBML_DOTTSBML_DOT__peg_._822.

ophiobolin F biosynthesis
- Isopentenyldiphosphate + Geranylgeranyl diphosphate => PPi + H+ + pendp in the cytosol. geranylgeranyl-diphosphate:isopentenyl-diphosphate transtransferase (EC 2.5.1.81), encoded by 375175__SBML_DOTTSBML_DOT__peg_._1082 or 375175__SBML_DOTTSBML_DOT__peg_._1083.

Selenocompound metabolism
- H2O + ATP + Selenide <=> Phosphate + AMP + 2 H+ + Selenophosphate in the cytosol. ATP:selenide, water phosphotransferase (EC 2.7.9.3), encoded by 375175__SBML_DOTTSBML_DOT__peg_._508.

Metabolism of xenobiotics by cytochrome P450
- NADH + H+ + Chloral hydrate <=> H2O + NAD + Trichloroethanol in the cytosol. Trichloroethanol:NAD+ oxidoreductase (EC 1.1.1.1), encoded by 375175__SBML_DOTTSBML_DOT__peg_._1203 or 375175__SBML_DOTTSBML_DOT__peg_._1471 or 375175__SBML_DOTTSBML_DOT__peg_._928.

Glycosphingolipid biosynthesis - ganglio series
- CMP-N-acetylneuraminate + GM3 <=> CMP + H+ + GD3 in the cytosol. CMP-N-acetylneuraminate:alpha-N-acetylneuraminyl-2,3-beta-D-galactoside alpha-2,8-N-acetylneuraminyltransferase (EC 2.4.99.8), encoded by 375175__SBML_DOTTSBML_DOT__peg_._1430.

Zeatin biosynthesis
- ATP + DMAPP <=> PPi + H+ + Isopentenyl-ATP in the cytosol. 2-Isopentenyl-diphosphate:ATP delta2-isopentenyltransferase (EC 2.5.1.-, 2.5.1.112), encoded by 375175__SBML_DOTTSBML_DOT__peg_._1226.
- ADP + DMAPP <=> PPi + H+ + Isopentenyl-ADP in the cytosol. 2-Isopentenyl-diphosphate:ADP delta2-isopentenyltransferase (EC 2.5.1.-, 2.5.1.112), encoded by 375175__SBML_DOTTSBML_DOT__peg_._1226.

L-lysine biosynthesis V
- NADPH + H+ + N2-Acetyl-L-aminoadipyl-delta-phosphate => NADP + Phosphate + N2-Acetyl-L-aminoadipate semialdehyde in the cytosol. rxn04658 (EC 1.2.1.-), encoded by 375175__SBML_DOTTSBML_DOT__peg_._297.

Sesquiterpenoid and triterpenoid biosynthesis
- Farnesyldiphosphate <=> PPi + H+ + alpha-Farnesene in the cytosol. (2E,6E)-farnesyl-diphosphate lyase [(3E,6E)-alpha-farnesene-forming] (EC 4.2.3.46), encoded by 375175__SBML_DOTTSBML_DOT__peg_._2302.

Drug metabolism - other enzymes
- PRPP + 5-FU <=> PPi + 5-Fluorouridine monophosphate in the cytosol. 5-fluorouridine monophosphate:diphosphate phospho-alpha-D-ribosyl-transferase (EC 2.4.2.10), encoded by 375175__SBML_DOTTSBML_DOT__peg_._275.
- H2O + H+ + 5'-Deoxy-5-fluorocytidine <=> NH3 + Doxifluridine in the cytosol. 5'-deoxy-5-fluorocytidine aminohydrolase (EC 3.5.4.5), encoded by 375175__SBML_DOTTSBML_DOT__peg_._1427.

C5-Branched dibasic acid metabolism
- CO2 + 2-Oxobutyrate <=> H+ + Methyloxaloacetate in the cytosol. methyloxaloacetate carboxy-lyase (2-oxobutanoate-forming) (EC 4.1.1.3), encoded by 375175__SBML_DOTTSBML_DOT__peg_._1620.

Tyrosine metabolism
- O2 + 2 p-hydroxyphenylpyruvate <=> 2 CO2 + 2 4-Hydroxyphenylacetate in the cytosol. 4-Hydroxyphenylpyruvate:oxygen oxidoreductase (decarboxylating) (EC 1.2.3.13), encoded by 375175__SBML_DOTTSBML_DOT__peg_._1058 or 375175__SBML_DOTTSBML_DOT__peg_._2645 or 375175__SBML_DOTTSBML_DOT__peg_._748.
- NAD + 3,4-Dihydroxyphenylethyleneglycol <=> NADH + H+ + 3,4-Dihydroxymandelaldehyde in the cytosol. 3,4-Dihydroxyphenylethyleneglycol:NAD+ oxidoreductase (EC 1.1.1.1), encoded by 375175__SBML_DOTTSBML_DOT__peg_._1203 or 375175__SBML_DOTTSBML_DOT__peg_._1471 or 375175__SBML_DOTTSBML_DOT__peg_._928.

sedoheptulose bisphosphate bypass
- ATP + Sedoheptulose7-phosphate <=> ADP + H+ + Sedoheptulose 1,7-bisphosphate in the cytosol. ATP:Sedoheptulose 7-phosphate 1-phosphotransferase (EC 2.7.1.11), encoded by 375175__SBML_DOTTSBML_DOT__peg_._1678 or (375175__SBML_DOTTSBML_DOT__peg_._1982 or 375175__SBML_DOTTSBML_DOT__peg_._955).

pentose phosphate pathway (oxidative branch) I
- NADP + D-glucose-6-phosphate <=> NADPH + H+ + 6-phospho-D-glucono-1-5-lactone in the cytosol. D-glucose-6-phosphate:NADP+ 1-oxidoreductase (EC 1.1.1.363, 1.1.1.49), encoded by 375175__SBML_DOTTSBML_DOT__peg_._1204.

superpathway of pentose and pentitol degradation
- D-Arabinonate <=> H2O + 2-Dehydro-3-deoxy-D-xylonate in the cytosol. D-Arabinonate hydro-lyase (EC 4.2.1.5), encoded by 375175__SBML_DOTTSBML_DOT__peg_._296.

L-isoleucine degradation I
- NAD + CoA + 3MOP => NADH + CO2 + 2-Methylbutyryl-CoA in the cytosol. (S)-3-methyl-2-oxopentanoate:NAD+ 2-oxidoreductase (CoA-methylbutanoylating) (EC 1.2.1.-, 1.2.1.25), no gene assigned.

superpathway of ergosterol biosynthesis I
- NADP + 2 PPi + H+ + Supraene => NADPH + 2 Farnesyldiphosphate in the cytosol. Squalene synthase (EC 2.5.1.21), no gene assigned.

L-leucine degradation I
- NAD + CoA + 4MOP => NADH + CO2 + Isovaleryl-CoA in the cytosol. 4-methyl-2-oxopentanoate:NAD+ oxidoreductase (CoA-mehtylpropanoylating) (EC 1.2.1.25), no gene assigned.

Sulfur metabolism
- 3 NADPH + 3 H+ + Sulfite => 3 H2O + 3 NADP + H2S in the cytosol. hydrogen-sulfide:NADP+ oxidoreductase (EC 1.8.1.2, 1.8.2.2), no gene assigned.

superpathway of branched chain amino acid biosynthesis
- NADPH + H+ + 2-Aceto-2-hydroxybutanoate => NADP + 2,3-Dihydroxy-3-methylvalerate in the cytosol. ketol-acid reductoisomerase (2-Acetolactate) (EC 1.1.1.86), no gene assigned.

enterobacterial common antigen biosynthesis
- UDP-N-acetylglucosamine + Undecaprenylphosphate => UMP + Undecaprenyl diphospho N-acetyl-glucosamine in the cytosol. UDP-N-acetyl-D-glucosamine:undecaprenyl-phosphate N-acetyl-D-glucosamine phosphotransferase (EC 2.7.8.33), no gene assigned.

poly(ribitol phosphate) wall teichoic acid biosynthesis I (B. subtilis)
- UDP-N-acetyl-D-mannosamine + Undecaprenyl diphospho N-acetyl-glucosamine => UDP + N-Acetyl-beta-D-mannosaminyl-1,4-N-acetyl-D- glucosaminyldiphosphoundecaprenol in the cytosol. UDP-N-acetyl-D-mannosamine:N-acetyl-beta-D-glucosaminyldiphosphoundecaprenol beta-1,4-N-acetylmannosaminyltransferase (EC 2.4.1.187), no gene assigned.